GCA_025148125.1 (dienerlab/2026_strain_course): ARGDEGRAD-PWY2
Organism: an organism or community that the file does not name
5 reactions and 3 genes.

reaction | equation | compartment | EC | gene rule | PMID
ATP:carbamate phosphotransferase | CO2 + NH3 + ATP <=> 2 H+ + ADP + Carbamoylphosphate | cytosol | 2.7.2.2 | CP102267_1_2090 or CP102267_1_3317 | -
ATP:carbamate phosphotransferase | ATP + Carbamate <=> ADP + Carbamoylphosphate | cytosol | 2.7.2.2 | CP102267_1_2090 or CP102267_1_3317 | -
Carbamoyl-phosphate:L-ornithine carbamoyltransferase | Carbamoylphosphate + Ornithine => Phosphate + H+ + Citrulline | cytosol | 2.1.3.3 | CP102267_1_76 | -
L-Arginine iminohydrolase | H2O + L-Arginine => NH3 + Citrulline | cytosol | 3.5.3.6 | - | -
carbamate hydro-lyase | 2 H+ + Carbamate <=> CO2 + NH3 | cytosol | 3.5.1.110, 4.2.1.104 | - | -